One subsystem of Lcrispatus_draftGEM_v4 (V-Varga/Vaginomics__GEMs_MCMM), a genome-scale metabolic model of an organism or community that the file does not name: 4 reactions and 3 genes.

1. acetyl CoA acetyl CoA C acetyltransferase, EC 2.3.1.16, 2.3.1.9
   2 Acetyl_CoA <=> CoA + Acetoacetyl_CoA  (system)
   Genes: LCRIS_00630 or Lcrispatus_WP_158181763.1
   Note: Included by getKEGGModelForOrganism (without HMMs)

2. rxn02467, EC 2.6.1.63, 2.6.1.7
   4 2 Aminophenyl 2 4 dioxobutanoate <=> H2O + 4 Hydroxy 2 quinolinecarboxylic acid  (system)
   Note: Included by getKEGGModelForOrganism (without HMMs). Spontaneous reaction

3. rxn02780, EC 2.6.1.63, 2.6.1.7
   4 2 Amino 3 hydroxyphenyl 2 4 dioxobutanoate => H2O + Xanthurenic_acid  (system)
   Note: Included by getKEGGModelForOrganism (without HMMs). Spontaneous reaction

4. 2 oxoadipate dehydrogenase complex, EC 1.2.4.2, 1.8.1.4, 2.3.1.61
   NAD + CoA + 2_Oxoadipate <=> NADH + CO2 + H + Glutaryl_CoA  (system)
   Genes: Lcrispatus_WP_158182214.1
   Note: Included by getKEGGModelForOrganism (using HMMs)

Genes: LCRIS_00630, Lcrispatus_WP_158181763.1, Lcrispatus_WP_158182214.1

Subsystem: Tryptophan metabolism